AGORA2 Staphylococcus aureus subsp aureus TCH130: Alanine and aspartate metabolism
Organism: Staphylococcus aureus subsp aureus TCH130
8 reactions and 9 genes.

1. L-alanine dehydrogenase (ALAD_L), EC 1.4.1.1
   L-alanine + H2O + NAD+ => H+ + NADH + Ammonium + Pyruvate  (cytosol)
   Genes: 548474.3.870.peg or 548474.3.2186.peg

2. Alanine Racemase (ALAR), EC 5.1.1.1
   L-alanine <=> D-alanine  (cytosol)
   Genes: 548474.3.1959.peg
   Rhea 20252; KEGG R00401; MetaNetX MNXR95693

3. D-alanine--D-alanine ligase (EC 6.3.2.4) (ALAALA)
   2 D-alanine + ATP => ADP + D-Alanyl-D-alanine + H+ + phosphate  (cytosol)
   MetaNetX MNXR614

4. Argininosuccinate Lyase (ARGSL), EC 4.3.2.1
   N(omega)-(L-Arginino)succinate <=> L-arginine + Fumarate  (cytosol)
   Genes: 548474.3.1357_26.peg or 548474.3.2570_25.peg
   Rhea 24023; KEGG R01086; MetaNetX MNXR95948

5. Argininosuccinate Synthase (ARGSS), EC 6.3.4.5
   L-aspartate + ATP + L-citrulline => AMP + N(omega)-(L-Arginino)succinate + H+ + Diphosphate  (cytosol)
   Genes: 548474.3.1356_23.peg
   Rhea 10935; KEGG R01954; MetaNetX MNXR95949

6. Asparagine Synthase (Glutamine-Hydrolysing) (ASNS1), EC 6.3.5.4
   L-aspartate + ATP + L-glutamine + H2O => AMP + L-asparagine + L-glutamate + H+ + Diphosphate  (cytosol)
   Rhea 12231; KEGG R00578; MetaNetX MNXR96059

7. L-Asparagine Amidohydrolase / Cyanoamino Acid Metabolism / Nitrogen Metabolism Ec:3.5.1.1 Ec:3.5.1.38 (r0127)
   L-asparagine + H2O => L-aspartate + Ammonium  (cytosol)
   Genes: 548474.3.830_15.peg
   MetaNetX MNXR81754

8. Aspartate Transaminase (ASPTA), EC 2.6.1.1
   2-Oxoglutarate + L-aspartate <=> L-glutamate + Oxaloacetate  (cytosol)
   Genes: 548474.3.110.peg or 548474.3.2532.peg
   Rhea 21827; KEGG R00355; MetaNetX MNXR96079

Genes: 548474.3.870.peg, 548474.3.2186.peg, 548474.3.1959.peg, 548474.3.1357_26.peg, 548474.3.2570_25.peg, 548474.3.1356_23.peg, 548474.3.110.peg, 548474.3.2532.peg, 548474.3.830_15.peg